A KEGG organism pathway
Organism: Couchioplanes caeruleus (Prokaryotes > Bacteria > Actinomycetota > Couchioplanes)
The steps and any description are KEGG's general ones. This genome's genes are matched to them by orthology.

[Reactions]
* Sulfate => Adenylyl sulfate. ATP + Sulfate <=> Diphosphate + Adenylyl sulfate (R00529, EC 2.7.7.4). Catalysed by sulfate adenylyltransferase subunit 1: cysN (COUCH_04295); sulfate adenylyltransferase subunit 2: cysD (COUCH_04290); sulfate adenylyltransferase: cysC (COUCH_34555).
* Hydrogen sulfide => L-Cysteine. O-Acetyl-L-serine + Hydrogen sulfide <=> L-Cysteine + Acetate (R00897, EC 2.5.1.47). Catalysed by cysteine synthase: cysK (COUCH_16765), COUCH_38270.

Name of this pathway: Sulfur cycle - Couchioplanes caeruleus
KEGG pathway ccaz01320
Class: Pathway map

[Modules complete in this genome]
* Cysteine biosynthesis, serine => cysteine (M00021)
